One subsystem of AGORA2 Campylobacter coli 151 9, a genome-scale metabolic model of Campylobacter coli 151 9, version 2.01: 8 reactions and 9 genes.

1. Formate Dehydrogenase, EC 1.2.1.2
   Formate + NAD+ -> CO2 + NADH  (cytosol)
   Genes: CCO8_RS01055

2. Formamide hydro-lyase
   Formamide <-> hydrogen cyanide + H2O  (cytosol)
   Genes: CCO8_RS06770 or CCO8_RS06775

3. Glycolaldehyde dehydrogenase, EC 1.2.1.21
   glycolaldehyde + H2O + NAD+ <-> glycolate + 2 H+ + NADH  (cytosol)
   Genes: CCO8_RS06740

4. Glycolate oxidase, EC 1.1.3.15
   glycolate + O2 -> glyoxylate + Hydrogen peroxide  (cytosol)
   Genes: CCO8_RS06165

5. Glyoxylate Oxidase
   glyoxylate + H2O + NAD+ -> 2 H+ + NADH + oxalate(2-)  (cytosol)
   Genes: aldA

6. Glyoxylate:NADP+ oxidoreductase (CoA-oxalylating)
   CoA + glyoxylate + NADP+ <-> NADPH + oxalyl-CoA  (cytosol)
   Genes: WP_002785842.1 or WP_002816882.1 or fdh3B

7. (S)-2-Hydroxy-acid:oxygen 2-oxidoreductase
   O2 + (S)-2-Hydroxy acid <-> 2-Oxocarboxylate + Hydrogen peroxide  (cytosol)
   Genes: CCO8_RS06165

8. lacaldehyde reductase (S-propane-1,2-diol forming), EC 1.1.1.77
   H+ + (S)-lactaldehyde + NADH <-> (S)-propane-1,2-diol + NAD+  (cytosol)

Subsystem: Glyoxylate and dicarboxylate metabolism